Cardiolipin Biosynthesis CL(13:0/13:0/20:0/25:0) (SMP0665705)

Organism: Rattus norvegicus
Category: Metabolite Pathway / Metabolic
Propagated by homology from SMP0225201

Summary:
Cardiolipin (CL) is an important component of the inner mitochondrial membrane where it constitutes about 20% of the total lipid composition. It is essential for the optimal function of numerous enzymes that are involved in mitochondrial energy metabolism (Wikipedia). Cardiolipin biosynthesis occurs mainly in the mitochondria, but there also exists an alternative synthesis route for CDP-diacylglycerol that takes place in the endoplasmic reticulum. This second route may supplement this pathway. All membrane-localized enzymes are coloured dark green in the image. First, dihydroxyacetone phosphate (or glycerone phosphate) from glycolysis is used by the cytosolic enzyme glycerol-3-phosphate dehydrogenase [NAD(+)] to synthesize sn-glycerol 3-phosphate. Second, the mitochondrial outer membrane enzyme glycerol-3-phosphate acyltransferase esterifies an acyl-group to the sn-1 position of sn-glycerol 3-phosphate to form 1-acyl-sn-glycerol 3-phosphate (lysophosphatidic acid or LPA). Third, the enzyme 1-acyl-sn-glycerol-3-phosphate acyltransferase converts LPA into phosphatidic acid (PA or 1,2-diacyl-sn-glycerol 3-phosphate) by esterifying an acyl-group to the sn-2 position of the glycerol backbone. PA is then transferred to the inner mitochondrial membrane to continue cardiolipin synthesis. Fourth, magnesium-dependent phosphatidate cytidylyltransferase catalyzes the conversion of PA into CDP-diacylglycerol. Fifth, CDP-diacylglycerol--glycerol-3-phosphate 3-phosphatidyltransferase synthesizes phosphatidylglycerophosphate (PGP). Sixth, phosphatidylglycerophosphatase and protein-tyrosine phosphatase dephosphorylates PGP to form phosphatidylglycerol (PG). Last, cardiolipin synthase catalyzes the synthesis of cardiolipin by transferring a phosphatidyl group from a second CDP-diacylglycerol to PG. It requires a divalent metal cation cofactor.

References:
PMID 15057822, PMID 22673903, PMID 15489334, PMID 15632090